ethylene glycol degradation in an organism or community that the file does not name
Subsystem of L_lactis_310 (DriesClose/Validation-PaRMMoSaHN), a genome-scale metabolic model of an organism or community that the file does not name. It holds 4 reactions and 1 gene.

reaction | equation | compartment | EC | gene rule | PMID
rxn01305_c0: 1,2-Ethanediol:NAD+ oxidoreductase | NAD + 1,2-Ethanediol ⇌ H+ + NADH + Glycolaldehyde | cytosol | 1.1.1.77 | MAHDIM_12250 | -
rxn01615_c0: Propane-1,2-diol:NAD+ oxidoreductase | NAD + 1,2-Propanediol ⇌ H+ + NADH + L-Lactaldehyde | cytosol | 1.1.1.77 | MAHDIM_12250 | -
rxn15317_c0: (S)-Propane-1,2-diol:NAD+ oxidoreductase | NAD + (2S)-propane-1,2-diol ⇌ H+ + NADH + L-Lactaldehyde | cytosol | 1.1.1.77 | MAHDIM_12250 | -
rxn02209_c0: (R)-Propane-1,2-diol:NAD+ oxidoreductase | NAD + (R)-1,2-Propanediol ⇌ H+ + NADH + D-Lactaldehyde | cytosol | 1.1.1.77 | MAHDIM_12250 | -